One subsystem of GCA_025147325.1 (dienerlab/2026_strain_course), a genome-scale metabolic model of an organism or community that the file does not name: 3 reactions and 3 genes.

1. L-glutamate 1-carboxy-lyase (4-aminobutanoate-forming), EC 4.1.1.15
   H+ + L-Glutamate → CO2 + GABA  (cytosol)
   Genes: CP102262_1_1993

2. L-aspartate 1-carboxy-lyase (beta-alanine-forming), EC 4.1.1.15
   H+ + L-Aspartate → CO2 + beta-Alanine  (cytosol)
   Genes: CP102262_1_1359 or CP102262_1_1993

3. 3-Sulfo-L-alanine carboxy-lyase (taurine-forming), EC 4.1.1.15
   H+ + L-Cysteate → CO2 + Taurine  (cytosol)
   Genes: CP102262_1_1950 or CP102262_1_1993

Genes: CP102262_1_1993, CP102262_1_1359, CP102262_1_1950

Subsystem: L-glutamate degradation IX (via 4-aminobutanoate)